One subsystem of Path2Models BMID000000141720, a genome-scale metabolic model of Pseudoalteromonas atlantica (strain T6c / ATCC BAA-1087): 21 reactions and 16 genes.
The model assigns no subsystems; reactions are grouped by the KEGG pathway of their KEGG reaction, so a group may be only a fragment of its pathway. Arrows are two-way because the pipeline did not curate directions.

1. Pyridoxamine-5'-phosphate:oxygen oxidoreductase (deaminating), EC 1.4.3.5
   H2O + pyridoxamine 5'-phosphate(1-) + dioxygen ⇌ NH4(+) + pyridoxal 5'-phosphate + hydrogen peroxide  (intracellular)
   Genes: Patl_3147 or MetaCyc_GHGT_3216_MONOMER
   KEGG R00277

2. Pyridoxamine:oxygen oxidoreductase (deaminating), EC 1.4.3.5
   H2O + dioxygen + pyridoxaminium(1+) ⇌ NH4(+) + hydrogen peroxide + pyridoxal  (intracellular)
   Genes: Patl_3147
   KEGG R01710

3. 2-(Acetamidomethylene)succinate amidohydrolase (deaminating, decarboxylating), EC 3.5.1.29
   H(+) + 2-(acetamidomethylidene)succinate(2-) + 2 H2O ⇌ CO(2) + NH4(+) + 4-oxobutanoate + acetate  (intracellular)
   KEGG R01649

4. 3-Hydroxy-2-methylpyridine-4,5-dicarboxylate 4-carboxy-lyase, EC 4.1.1.51
   H(+) + 5-hydroxy-6-methylpyridine-3,4-dicarboxylate ⇌ CO(2) + 5-hydroxy-6-methylpyridine-3-carboxylate  (intracellular)
   KEGG R03461

5. 3-hydroxy-2-methylpyridine-5-carboxylate,NADPH:oxygen oxidoreductase (decyclizing), EC 1.14.12.4
   5-hydroxy-6-methylpyridine-3-carboxylate + dioxygen + NADPH ⇌ 2-(acetamidomethylidene)succinate(2-) + NADP(+)  (intracellular)
   KEGG R03386

6. Pyridoxine:NADP+ 4-oxidoreductase, EC 1.1.1.65
   H(+) + pyridoxal + NADPH ⇌ pyridoxine + NADP(+)  (intracellular)
   Genes: Patl_3147
   KEGG R01708

7. Pyridoxine:oxygen oxidoreductase (deaminating), EC 1.1.3.12, 1.4.3.5
   dioxygen + pyridoxine ⇌ hydrogen peroxide + pyridoxal  (intracellular)
   Genes: Patl_3147 or MetaCyc_GHGT_2833_MONOMER
   KEGG R01711

8. Pyridoxal:NAD+ 4-oxidoreductase, EC 1.1.1.107
   H(+) + NADH(2-) + 4-pyridoxolactone ⇌ pyridoxal + NAD(+)  (intracellular)
   Genes: MetaCyc_GHGT_2157_MONOMER
   KEGG R01707

9. NAD-dependent threonine 4-phosphate dehydrogenase, EC 1.1.1.262
   2 H(+) + NADH(2-) + (2S)-2-amino-3-oxo-4-(phosphonatooxy)butanoate ⇌ 4-(phosphonooxy)-L-threonine + NAD(+)  (intracellular)
   Genes: Patl_3420 or MetaCyc_GHGT_3489_MONOMER
   KEGG R05681

10. 4-phospho-D-erythronate:NAD+ 2-oxidoreductase, EC 1.1.1.290
   H(+) + NADH(2-) + (R)-3-hydroxy-2-oxo-4-(phosphonatoooxy)butanoate ⇌ 4-O-phosphonato-D-erythronate(3-) + NAD(+)  (intracellular)
   Genes: Patl_3364 or MetaCyc_GHGT_3433_MONOMER
   KEGG R04210

11. D-erythrose 4-phosphate:NAD+ oxidoreductase, EC 1.2.1.72
   H2O + D-erythrose 4-phosphate(2-) + NAD(+) ⇌ 2 H(+) + NADH(2-) + 4-O-phosphonato-D-erythronate(3-)  (intracellular)
   Genes: Patl_3329 or MetaCyc_GHGT_3398_MONOMER
   KEGG R01825

12. O-Phospho-4-hydroxy-L-threonine phospho-lyase (adding water), EC 4.2.3.1
   H2O + 4-(phosphonooxy)-L-threonine ⇌ 4-hydroxy-L-threonine + phosphate  (intracellular)
   Genes: Patl_3578
   KEGG R05086

13. O-Phospho-4-hydroxy-L-threonine:2-oxoglutarate aminotransferase, EC 2.6.1.52
   2-oxoglutarate + 4-(phosphonooxy)-L-threonine ⇌ (R)-3-hydroxy-2-oxo-4-(phosphonatoooxy)butanoate + L-glutamate  (intracellular)
   Genes: Patl_2469 or MetaCyc_GHGT_2515_MONOMER
   KEGG R05085

14. Pyridoxamine:pyruvate aminotransferase, EC 2.6.1.30
   pyruvate + pyridoxaminium(1+) ⇌ pyridoxal + L-alanine zwitterion  (intracellular)
   Genes: MetaCyc_GHGT_2078_MONOMER
   KEGG R01712

15. ATP:pyridoxal 5'-phosphotransferase, EC 2.7.1.35
   H(+) + pyridoxal 5'-phosphate + ADP ⇌ ATP + pyridoxal  (intracellular)
   KEGG R00174

16. ATP:pyridoxine 5'-phosphotransferase, EC 2.7.1.-, 2.7.1.35
   H(+) + pyridoxine 5'-phosphate(2-) + ADP ⇌ ATP + pyridoxine  (intracellular)
   KEGG R01909

17. R07406, EC 1.1.1.262
   2 H(+) + (2S)-2-amino-3-oxo-4-(phosphonatooxy)butanoate ⇌ 3-ammonio-2-oxopropyl phosphate(1-) + CO(2)  (intracellular)
   KEGG R07406

18. pyridoxine 5'-phosphate synthase, EC 2.6.99.2
   H(+) + 2 H2O + pyridoxine 5'-phosphate(2-) + phosphate ⇌ 3-ammonio-2-oxopropyl phosphate(1-) + 1-deoxy-D-xylulose 5-phosphate(2-)  (intracellular)
   Genes: Patl_3709 or MetaCyc_GHGT_3781_MONOMER
   KEGG R05838

19. Pyridoxine 5-phosphate:oxygen oxidoreductase, EC 1.4.3.5
   dioxygen + pyridoxine 5'-phosphate(2-) ⇌ pyridoxal 5'-phosphate + hydrogen peroxide  (intracellular)
   Genes: Patl_3147 or MetaCyc_GHGT_3216_MONOMER
   KEGG R00278

20. 4-Pyridoxolactone lactonohydrolase, EC 3.1.1.27
   H(+) + 4-pyridoxate ⇌ 4-pyridoxolactone + H2O  (intracellular)
   KEGG R02992

21. ATP:pyridoxal 5'-phosphotransferase, EC 2.7.1.35
   H(+) + pyridoxamine 5'-phosphate(1-) + ADP ⇌ ATP + pyridoxaminium(1+)  (intracellular)
   KEGG R02493

Genes: Patl_3147, MetaCyc_GHGT_3216_MONOMER, Patl_3578, Patl_3420, MetaCyc_GHGT_3489_MONOMER, Patl_2469, MetaCyc_GHGT_2515_MONOMER, Patl_3364, MetaCyc_GHGT_3433_MONOMER, Patl_3329, MetaCyc_GHGT_3398_MONOMER, MetaCyc_GHGT_2833_MONOMER, Patl_3709, MetaCyc_GHGT_3781_MONOMER, MetaCyc_GHGT_2157_MONOMER, MetaCyc_GHGT_2078_MONOMER

Subsystem: Vitamin B6 metabolism